Amino sugar and nucleotide sugar metabolism in Chlamydia trachomatis E/SotonE4
Subsystem of Path2Models BMID000000142812, a genome-scale metabolic model of Chlamydia trachomatis E/SotonE4. It holds 11 reactions and 16 genes.
The model assigns no subsystems; reactions are grouped by the KEGG pathway of their KEGG reaction, so a group may be only a fragment of its pathway. Arrows are two-way because the pipeline did not curate directions.

- UDP-N-acetyl-alpha-D-glucosamine(2-) + phosphoenolpyruvate ⇌ UDP-N-acetyl-3-O-(1-carboxylatovinyl)-alpha-D-glucosamine + phosphate in the intracellular. Phosphoenolpyruvate:UDP-N-acetyl-D-glucosamine 1-carboxyvinyl-transferase (EC 2.5.1.7), encoded by SOTONE4_00480 or MetaCyc_GJU4_482_MONOMER. KEGG R00660.
- H(+) + NADH(2-) + UDP-N-acetyl-3-O-(1-carboxylatovinyl)-alpha-D-glucosamine ⇌ UDP-N-acetyl-alpha-D-muramate + NAD(+) in the intracellular. UDP-N-acetylmuramate:NADP+ oxidoreductase (EC 1.1.1.158), encoded by SOTONE4_00888. KEGG R03191.
- H(+) + UDP-N-acetyl-3-O-(1-carboxylatovinyl)-alpha-D-glucosamine + NADPH ⇌ NADP(+) + UDP-N-acetyl-alpha-D-muramate in the intracellular. UDP-N-acetylmuramate:NADP+ oxidoreductase (EC 1.1.1.158), encoded by SOTONE4_00888 or MetaCyc_GJU4_885_MONOMER. KEGG R03192.
- beta-D-fructofuranose 6-phosphate(2-) ⇌ alpha-D-glucose 6-phosphate(2-) in the intracellular. alpha-D-Glucose 6-phosphate ketol-isomerase (EC 5.3.1.9), encoded by SOTONE4_00397 or MetaCyc_GJU4_399_MONOMER. KEGG R02740.
- alpha-D-glucose 6-phosphate(2-) ⇌ alpha-D-glucose 1-phosphate(2-) in the intracellular. alpha-D-Glucose 1-phosphate 1,6-phosphomutase (EC 5.4.2.10, 5.4.2.2, 5.4.2.5, 5.4.2.6, 5.4.2.8), encoded by MetaCyc_GJU4_309_MONOMER. KEGG R00959.
- H(+) + ATP + alpha-D-glucose 1-phosphate(2-) ⇌ diphosphate(3-) + ADP-D-glucose in the intracellular. ATP:alpha-D-glucose-1-phosphate adenylyltransferase (EC 2.7.7.27), encoded by SOTONE4_00518 or MetaCyc_GJU4_519_MONOMER. KEGG R00948.
- H(+) + diphosphate(3-) + UDP-N-acetyl-alpha-D-glucosamine(2-) ⇌ H(+) + UTP (3-) + N-acetyl-alpha-D-glucosamine 1-phosphate(2-) in the intracellular. UTP:N-acetyl-alpha-D-glucosamine-1-phosphate uridylyltransferase (EC 2.7.7.23), encoded by SOTONE4_00759 or MetaCyc_GJU4_756_MONOMER. KEGG R00416.
- H(+) + CoA + N-acetyl-alpha-D-glucosamine 1-phosphate(2-) ⇌ acetyl-CoA(4-) + alpha-D-glucosamine 1-phosphate(1-) in the intracellular. Acetyl-CoA:D-glucosamine-1-phosphate N-acetyltransferase (EC 2.3.1.157), encoded by MetaCyc_GJU4_662_MONOMER. KEGG R05332.
- alpha-D-glucosamine 1-phosphate(1-) ⇌ 2-ammonio-2-deoxy-D-glucopyranose 6-phosphate(1-) in the intracellular. D-Glucosamine 1-phosphate 1,6-phosphomutase (EC 5.4.2.10, 5.4.2.2), encoded by SOTONE4_00870 or MetaCyc_GJU4_868_MONOMER. KEGG R02060.
- L-glutamine zwitterion + beta-D-fructofuranose 6-phosphate(2-) ⇌ 2-ammonio-2-deoxy-D-glucopyranose 6-phosphate(1-) + L-glutamate in the intracellular. L-glutamine:D-fructose-6-phosphate isomerase (deaminating) (EC 2.6.1.16), encoded by SOTONE4_00871 or MetaCyc_GJU4_869_MONOMER. KEGG R00768.
- H2O + 2-ammonio-2-deoxy-D-glucopyranose 6-phosphate(1-) ⇌ NH4(+) + beta-D-fructofuranose 6-phosphate(2-) in the intracellular. D-glucosamine-6-phosphate aminohydrolase (ketol isomerizing) (EC 3.5.99.6), encoded by SOTONE4_00871. KEGG R00765.

Genes: SOTONE4_00397, MetaCyc_GJU4_399_MONOMER, SOTONE4_00518, MetaCyc_GJU4_519_MONOMER, SOTONE4_00759, MetaCyc_GJU4_756_MONOMER, SOTONE4_00870, MetaCyc_GJU4_868_MONOMER, SOTONE4_00871, MetaCyc_GJU4_869_MONOMER, SOTONE4_00480, MetaCyc_GJU4_482_MONOMER, SOTONE4_00888, MetaCyc_GJU4_885_MONOMER, MetaCyc_GJU4_309_MONOMER, MetaCyc_GJU4_662_MONOMER